KBase model GCF_001007935.1: Terpenoid backbone biosynthesis
Organism: Nitrosomonas communis
12 reactions and 9 genes.
The model file names no subsystems; reactions are grouped by the subsystem or pathway that their identifiers have in BiGG, VMH, KEGG or MetaCyc, so a group may be only a fragment of its pathway.

- NADPH + H+ + 1-Hydroxy-2-methyl-2-butenyl 4-diphosphate → H2O + NADP + DMAPP in the cytosol. dimethyallyl diphosphate:NADP+ oxidoreductase (EC 1.17.1.2), encoded by AAW31_RS18085.
- Isopentenyldiphosphate + DMAPP → PPi + H+ + Geranyldiphosphate in the cytosol. Dimethylallyl-diphosphate:isopentenyl-diphosphate (EC 2.5.1.1), encoded by AAW31_RS17790 and AAW31_RS02920.
- Isopentenyldiphosphate + Geranyldiphosphate → PPi + H+ + Farnesyldiphosphate in the cytosol. Geranyl-diphosphate:isopentenyl-diphosphate geranyltrans-transferase (EC 2.5.1.10), encoded by AAW31_RS17790 and AAW31_RS02920.
- Isopentenyldiphosphate + Farnesyldiphosphate → PPi + H+ + Geranylgeranyl diphosphate in the cytosol. trans,trans-Farnesyl-diphosphate:isopentenyl-diphosphate farnesyltranstransferase (EC 2.5.1.29), encoded by AAW31_RS02920.
- 8 Isopentenyldiphosphate + Farnesyldiphosphate ⇌ 8 PPi + 8 H+ + Bactoprenyl diphosphate in the cytosol. Undecaprenyl diphosphate synthase (EC 2.5.1.31), encoded by AAW31_RS13590 and AAW31_RS08795.
- NADP + 2-C-methyl-D-erythritol4-phosphate ⇌ NADPH + H+ + 1-deoxy-D-xylulose5-phosphate in the cytosol. 1-Deoxy-D-xylulose-5-phosphate isomeroreductase (EC 1.1.1.267), encoded by AAW31_RS08805.
- NADH + H+ + 1-Hydroxy-2-methyl-2-butenyl 4-diphosphate → H2O + NAD + DMAPP in the cytosol. 1-hydroxy-2-methyl-2-(E)-butenyl 4-diphosphate reductase (dmpp) (EC 1.17.1.2), encoded by AAW31_RS18085.
- NADH + H+ + 1-Hydroxy-2-methyl-2-butenyl 4-diphosphate → H2O + NAD + Isopentenyldiphosphate in the cytosol. isopentenyl-diphosphate:NAD+ oxidoreductase (EC 1.17.1.2), encoded by AAW31_RS18085.
- CTP + 2-C-methyl-D-erythritol4-phosphate ⇌ PPi + 4--cytidine5-diphospho-2-C-methyl-D-erythritol in the cytosol. CTP: 2-C-Methyl-D-erythritol 4-phosphate cytidylyltransferase (EC 2.7.7.60), encoded by AAW31_RS14930.
- ATP + 4--cytidine5-diphospho-2-C-methyl-D-erythritol ⇌ ADP + H+ + 2-phospho-4--cytidine5-diphospho-2-C-methyl-D-erythritol in the cytosol. ATP:4-(Cytidine 5'-diphospho)-2-C-methyl-D-erythritol 2-phosphotransferase (EC 2.7.1.148), encoded by AAW31_RS09625.
- 2-phospho-4--cytidine5-diphospho-2-C-methyl-D-erythritol ⇌ CMP + 2-C-methyl-D-erythritol2-4-cyclodiphosphate in the cytosol. 2-Phospho-4-(cytidine 5'-diphospho)-2-C-methyl-D-erythritol CMP-lyase (cyclizing) (EC 4.6.1.12), encoded by AAW31_RS14925.
- NADPH + H+ + 1-Hydroxy-2-methyl-2-butenyl 4-diphosphate → H2O + NADP + Isopentenyldiphosphate in the cytosol. isopentenyl-diphosphate:NAD(P)+ oxidoreductase (EC 1.17.1.2), encoded by AAW31_RS18085.